# Cardiolipin Biosynthesis CL(i-12:0/i-15:0/17:0/a-25:0) (PW536072)

Organism: Mus musculus
Category: Metabolic
Propagated by homology from PW412399

## Summary
Cardiolipin (CL) is an important component of the inner mitochondrial membrane where it constitutes about 20% of the total lipid composition. It is essential for the optimal function of numerous enzymes that are involved in mitochondrial energy metabolism (Wikipedia). Cardiolipin biosynthesis occurs mainly in the mitochondria, but there also exists an alternative synthesis route for CDP-diacylglycerol that takes place in the endoplasmic reticulum. This second route may supplement this pathway. All membrane-localized enzymes are coloured dark green in the image. First, dihydroxyacetone phosphate (or glycerone phosphate) from glycolysis is used by the cytosolic enzyme glycerol-3-phosphate dehydrogenase [NAD(+)] to synthesize sn-glycerol 3-phosphate. Second, the mitochondrial outer membrane enzyme glycerol-3-phosphate acyltransferase esterifies an acyl-group to the sn-1 position of sn-glycerol 3-phosphate to form 1-acyl-sn-glycerol 3-phosphate (lysophosphatidic acid or LPA). Third, the enzyme 1-acyl-sn-glycerol-3-phosphate acyltransferase converts LPA into phosphatidic acid (PA or 1,2-diacyl-sn-glycerol 3-phosphate) by esterifying an acyl-group to the sn-2 position of the glycerol backbone. PA is then transferred to the inner mitochondrial membrane to continue cardiolipin synthesis. Fourth, magnesium-dependent phosphatidate cytidylyltransferase catalyzes the conversion of PA into CDP-diacylglycerol. Fifth, CDP-diacylglycerol--glycerol-3-phosphate 3-phosphatidyltransferase synthesizes phosphatidylglycerophosphate (PGP). Sixth, phosphatidylglycerophosphatase and protein-tyrosine phosphatase dephosphorylates PGP to form phosphatidylglycerol (PG). Last, cardiolipin synthase catalyzes the synthesis of cardiolipin by transferring a phosphatidyl group from a second CDP-diacylglycerol to PG. It requires a divalent metal cation cofactor.

## Proteins
Glycerol-3-phosphate dehydrogenase [NAD(+)], cytoplasmic (Gpd1, P13707); Glycerol-3-phosphate dehydrogenase [NAD(+)], cytoplasmic (Gpd1, Q5DTS5); 1-Acyl-sn-glycerol-3-phosphate acyltransferase epsilon (Agpat5, Q9D1E8); 1-acyl-sn-glycerol-3-phosphate acyltransferase epsilon (Agpat5, Q8CGN6); Phosphatidate cytidylyltransferase 2 (Cds2, Q99L43); Phosphatidate cytidylyltransferase 2 (Cds2, Q6NSU1); CDP-diacylglycerol--glycerol-3-phosphate 3-phosphatidyltransferase, mitochondrial (Pgs1, Q8BHF7); CDP-diacylglycerol--glycerol-3-phosphate 3-phosphatidyltransferase, mitochondrial (Pgs1, Q8R4R7); Phosphatidylglycerophosphatase and protein-tyrosine phosphatase 1 (Ptpmt1, Q66GT5); Phosphatidylglycerophosphatase and protein-tyrosine phosphatase 1 (Ptpmt1, Q9D622); Glycerol-3-phosphate acyltransferase; Cardiolipin synthase

## Genes in the diagram
Gpam, Crls1

## Metabolites
CDP-DG(i-12:0/i-15:0); Coenzyme A; Cytidine monophosphate; Cytidine triphosphate; Dihydroxyacetone phosphate; Glycerol 3-phosphate; Hydrogen Ion; Isododecanoyl-CoA; Isopentadecanoyl-CoA; LysoPA(i-12:0/0:0); NAD; NADH; PA(i-12:0/i-15:0); PG(16:0/16:0); PGP(i-12:0/i-15:0); Phosphate; Pyrophosphate; Water

## Reactions among these elements
1. Dihydroxyacetone phosphate + NADH => Glycerol 3-phosphate + NAD; catalyst: Glycerol-3-phosphate dehydrogenase [NAD(+)], cytoplasmic (Gpd1)
2. Isododecanoyl-CoA + Glycerol 3-phosphate => Coenzyme A + LysoPA(i-12:0/0:0); catalyst: Glycerol-3-phosphate acyltransferase
3. LysoPA(i-12:0/0:0) + Isopentadecanoyl-CoA => PA(i-12:0/i-15:0) + Coenzyme A; catalyst: 1-Acyl-sn-glycerol-3-phosphate acyltransferase epsilon
4. Cytidine triphosphate + PA(i-12:0/i-15:0) => Pyrophosphate + CDP-DG(i-12:0/i-15:0); catalyst: Phosphatidate cytidylyltransferase 2
5. CDP-DG(i-12:0/i-15:0) + Glycerol 3-phosphate => PGP(i-12:0/i-15:0) + Cytidine monophosphate; catalyst: CDP-diacylglycerol--glycerol-3-phosphate 3-phosphatidyltransferase, mitochondrial